A KEGG organism pathway
Organism: Limosilactobacillus fermentum IFO 3956 (Prokaryotes > Bacteria > Bacilli > Limosilactobacillus)
Projected from a reference pathway through KEGG orthologs, so not all of it need apply to this organism.

## Reactions
* 4-Methylbenzyl alcohol => p-Tolualdehyde. 4-Methylbenzyl alcohol + NAD+ <=> p-Tolualdehyde + NADH + H+ (R05282, EC 1.1.1.90). Catalysed by aryl-alcohol dehydrogenase: LAF_0797.
* 2-Methylbenzyl alcohol => 2-Methylbenzaldehyde. 2-Methylbenzyl alcohol + NAD+ <=> 2-Methylbenzaldehyde + NADH + H+ (R05348, EC 1.1.1.90). Catalysed by aryl-alcohol dehydrogenase: LAF_0797.
* 3-Methylbenzyl alcohol => 3-Methylbenzaldehyde. 3-Methylbenzyl alcohol + NAD+ <=> 3-Methylbenzaldehyde + NADH + H+ (R05347, EC 1.1.1.90). Catalysed by aryl-alcohol dehydrogenase: LAF_0797.
* 2-Hydroxy-2,4-pentadienoate => 4-Hydroxy-2-oxopentanoate. 2-Hydroxy-2,4-pentadienoate + H2O <=> 4-Hydroxy-2-oxopentanoate (R02601, EC 4.2.1.80). Catalysed by 2-keto-4-pentenoate hydratase: LAF_0633.
* 2-Hydroxy-5-methyl-cis,cis-muconate <=> 2-Oxo-5-methyl-cis-muconate (R05389, EC 5.3.2.6). Catalysed by 4-oxalocrotonate tautomerase: LAF_1122.

This pathway is Xylene degradation - Limosilactobacillus fermentum IFO 3956.
KEGG pathway lfe00622
Class: Metabolism > Xenobiotics biodegradation and metabolism
